# De Novo Triacylglycerol Biosynthesis TG(18:2(9Z,12Z)/20:1(11Z)/22:5(4Z,7Z,10Z,13Z,16Z)) (SMP0066732, PW067742)

Organism: Mus musculus
Category: Metabolic

## Description
A triglyceride (TG, triacylglycerol, TAG, or triacylglyceride) is an ester derived from glycerol and three fatty acids. Triglycerides are the main constituents of body fat in humans and other animals, as well as vegetable fat. They are also present in the blood to enable the bidirectional transference of adipose fat and blood glucose from the liver, and are a major component of human skin oils (Wikipedia). De novo biosynthesis of triglycerides is also known as the phosphatidic acid pathway, and it is mainly associated with the liver and adipose tissue. All membrane-localized enzymes are coloured dark green in the image. First, dihydroxyacetone phosphate (or glycerone phosphate) from glycolysis is used by the cytosolic enzyme glycerol-3-phosphate dehydrogenase [NAD(+)] to synthesize sn-glycerol 3-phosphate. Second, the mitochondrial outer membrane enzyme glycerol-3-phosphate acyltransferase esterifies an acyl-group to the sn-1 position of sn-glycerol 3-phosphate to form 1-acyl-sn-glycerol 3-phosphate (lysophosphatidic acid or LPA). The next three steps are localized to the endoplasmic reticulum membrane. The enzyme 1-acyl-sn-glycerol-3-phosphate acyltransferase converts LPA into phosphatidic acid (1,2-diacyl-sn-glycerol 3-phosphate) by esterifying an acyl-group to the sn-2 position of the glycerol backbone. Next, magnesium-dependent phosphatidate phosphatase catalyzes the conversion of phosphatidic acid into diacylglycerol. Last, the enzyme diacylglycerol O-acyltransferase synthesizes triacylglycerol from diacylglycerol and a fatty acyl-CoA.

## Steps
1. NADH + Dihydroxyacetone phosphate + Hydrogen Ion => NAD + Glycerol 3-phosphate; enzyme: Glycerol-3-phosphate dehydrogenase [NAD(+)], cytoplasmic (Gpd1)
2. Linoleoyl-CoA + Glycerol 3-phosphate => Coenzyme A + LPA(18:2(9Z,12Z)/0:0); enzyme: Glycerol-3-phosphate acyltransferase 1, mitochondrial (Gpam)
3. Transport: LPA(18:2(9Z,12Z)/0:0) [Mitochondrial Outer Membrane] => LPA(18:2(9Z,12Z)/0:0) [Endoplasmic Reticulum Membrane]
4. Gondoyl-CoA + LPA(18:2(9Z,12Z)/0:0) => Coenzyme A + PA(18:2(9Z,12Z)/20:1(11Z)); enzyme: 1-acyl-sn-glycerol-3-phosphate acyltransferase beta (Agpat2)
5. Water + PA(18:2(9Z,12Z)/20:1(11Z)) => DG(18:2(9Z,12Z)/20:1(11Z)/0:0) + Phosphate; enzyme: Phosphatidate phosphatase LPIN1 (Lpin1)
6. Osbondoyl-CoA + DG(18:2(9Z,12Z)/20:1(11Z)/0:0) => Coenzyme A + TG(18:2(9Z,12Z)/20:1(11Z)/22:5(4Z,7Z,10Z,13Z,16Z)); enzyme: Diacylglycerol O-acyltransferase 1 (Dgat1)

## Linked pathways
Glycolysis via Dihydroxyacetone phosphate

## Proteins
Diacylglycerol O-acyltransferase 1 (Dgat1, Q9Z2A7); Glycerol-3-phosphate acyltransferase 1, mitochondrial (Gpam, Q61586); Phosphatidate phosphatase LPIN1 (Lpin1, Q91ZP3); 1-acyl-sn-glycerol-3-phosphate acyltransferase beta (Agpat2, Q8K3K7); Glycerol-3-phosphate dehydrogenase [NAD(+)], cytoplasmic (Gpd1, P13707)

## Metabolites
Coenzyme A; DG(18:2(9Z,12Z)/20:1(11Z)/0:0); Dihydroxyacetone phosphate; Glycerol 3-phosphate; Gondoyl-CoA; Hydrogen Ion; LPA(18:2(9Z,12Z)/0:0); Linoleoyl-CoA; NAD; NADH; Osbondoyl-CoA; PA(18:2(9Z,12Z)/20:1(11Z)); Phosphate; TG(18:2(9Z,12Z)/20:1(11Z)/22:5(4Z,7Z,10Z,13Z,16Z)); Water